Cell Envelope Biosynthesis in Ralstonia pseudosolanacearum GMI1000
Subsystem of Draft network from ecol, a genome-scale metabolic model of Ralstonia pseudosolanacearum GMI1000. It holds 105 reactions and 35 genes.
The model file names no subsystems; reactions are grouped by the subsystem or pathway that their identifiers have in BiGG, VMH, KEGG or MetaCyc, so a group may be only a fragment of its pathway.

1. fatty-acid-CoA ligase (hexadecanoate transport via vectoral Co-A coupling) (FACOAL160t2pp), EC 6.2.1.3
   CoA [cytoplasm] + Hexadecanoate (n-C16:0) [periplasm] + ATP [cytoplasm] + H+ [periplasm] → H+ [cytoplasm] + Diphosphate [cytoplasm] + Palmitoyl-CoA (n-C16:0CoA) [cytoplasm] + AMP [cytoplasm]
   Genes: (RSc2857) or (no_ortholog)

2. fatty-acid-CoA ligase (octadecanoate transport via vectoral Co-A coupling) (FACOAL180t2pp), EC 6.2.1.3
   octadecanoate (n-C18:0) [periplasm] + CoA [cytoplasm] + H+ [periplasm] + ATP [cytoplasm] → Diphosphate [cytoplasm] + Stearoyl-CoA (n-C18:0CoA) [cytoplasm] + AMP [cytoplasm] + H+ [cytoplasm]
   Genes: (RSc2857) or (no_ortholog)

3. 3-oxoacyl-[acyl-carrier-protein] reductase (n-C4:0) (3OAR40), EC 1.1.1.100
   H+ + Acetoacetyl-ACP + NADPH ⇌ (3R)-3-Hydroxyacyl-[acyl-carrier protein] + NADP+  (cytoplasm)
   Genes: RSc1052

4. 3-hydroxyacyl-[acyl-carrier-protein] dehydratase (n-C4:0) (3HAD40), EC 4.2.1.58
   (3R)-3-Hydroxyacyl-[acyl-carrier protein] → But-2-enoyl-[acyl-carrier protein] + H2O  (cytoplasm)
   Genes: (no_ortholog) or (RSc1415)

5. enoyl-[acyl-carrier-protein] reductase (NADPH) (n-C4:0) (EAR40y), EC 1.3.1.10
   NADPH + H+ + But-2-enoyl-[acyl-carrier protein] → Butyryl-ACP (n-C4:0ACP) + NADP+  (cytoplasm)
   Genes: RSc1172

6. 3-oxoacyl-[acyl-carrier-protein] synthase (n-C6:0) (3OAS60), EC 2.3.1.41
   Butyryl-ACP (n-C4:0ACP) + H+ + Malonyl-[acyl-carrier protein] → CO2 + acyl carrier protein + 3-Oxohexanoyl-[acyl-carrier protein]  (cytoplasm)
   Genes: (RSc1054) or (RSp0357)

7. 3-oxoacyl-[acyl-carrier-protein] reductase (n-C6:0) (3OAR60), EC 1.1.1.100
   3-Oxohexanoyl-[acyl-carrier protein] + NADPH + H+ ⇌ NADP+ + (R)-3-Hydroxyhexanoyl-[acyl-carrier protein]  (cytoplasm)
   Genes: RSc1052

8. 3-hydroxyacyl-[acyl-carrier-protein] dehydratase (n-C6:0) (3HAD60), EC 4.2.1.58
   (R)-3-Hydroxyhexanoyl-[acyl-carrier protein] → H2O + trans-Hex-2-enoyl-[acyl-carrier protein]  (cytoplasm)
   Genes: (no_ortholog) or (RSc1415)

9. enoyl-[acyl-carrier-protein] reductase (NADH) (n-C6:0) (EAR60x), EC 1.3.1.9
   NADH + H+ + trans-Hex-2-enoyl-[acyl-carrier protein] → NAD+ + Hexanoyl-ACP (n-C6:0ACP)  (cytoplasm)
   Genes: RSc1172

10. 3-oxoacyl-[acyl-carrier-protein] synthase (n-C8:0) (3OAS80), EC 2.3.1.41
   Hexanoyl-ACP (n-C6:0ACP) + Malonyl-[acyl-carrier protein] + H+ → CO2 + acyl carrier protein + 3-Oxooctanoyl-[acyl-carrier protein]  (cytoplasm)
   Genes: (RSc1054) or (RSp0357)

11. 3-oxoacyl-[acyl-carrier-protein] reductase (n-C8:0) (3OAR80), EC 1.1.1.100
   H+ + 3-Oxooctanoyl-[acyl-carrier protein] + NADPH ⇌ NADP+ + (R)-3-Hydroxyoctanoyl-[acyl-carrier protein]  (cytoplasm)
   Genes: RSc1052

12. 3-hydroxyacyl-[acyl-carrier-protein] dehydratase (n-C8:0) (3HAD80), EC 4.2.1.58
   (R)-3-Hydroxyoctanoyl-[acyl-carrier protein] → trans-Oct-2-enoyl-[acyl-carrier protein] + H2O  (cytoplasm)
   Genes: (no_ortholog) or (RSc1415)

13. enoyl-[acyl-carrier-protein] reductase (NADH) (n-C8:0) (EAR80x), EC 1.3.1.9
   H+ + trans-Oct-2-enoyl-[acyl-carrier protein] + NADH → Octanoyl-ACP (n-C8:0ACP) + NAD+  (cytoplasm)
   Genes: RSc1172

14. 3-oxoacyl-[acyl-carrier-protein] synthase (n-C10:0) (3OAS100), EC 2.3.1.41
   Octanoyl-ACP (n-C8:0ACP) + Malonyl-[acyl-carrier protein] + H+ → acyl carrier protein + CO2 + 3-Oxodecanoyl-[acyl-carrier protein]  (cytoplasm)
   Genes: (RSc1054) or (RSp0357)

15. 3-oxoacyl-[acyl-carrier-protein] reductase (n-C10:0) (3OAR100), EC 1.1.1.100
   H+ + 3-Oxodecanoyl-[acyl-carrier protein] + NADPH ⇌ (R)-3-Hydroxydecanoyl-[acyl-carrier protein] + NADP+  (cytoplasm)
   Genes: RSc1052

16. 3-hydroxyacyl-[acyl-carrier-protein] dehydratase (n-C10:0) (3HAD100), EC 4.2.1.60
   (R)-3-Hydroxydecanoyl-[acyl-carrier protein] → H2O + trans-Dec-2-enoyl-[acyl-carrier protein]  (cytoplasm)
   Genes: (no_ortholog) or (RSc1415)

17. enoyl-[acyl-carrier-protein] reductase (NADH) (n-C10:0) (EAR100x), EC 1.3.1.9
   trans-Dec-2-enoyl-[acyl-carrier protein] + NADH + H+ → NAD+ + Decanoyl-ACP (n-C10:0ACP)  (cytoplasm)
   Genes: RSc1172

18. 3-oxoacyl-[acyl-carrier-protein] synthase (n-C12:0) (3OAS120), EC 2.3.1.41
   Malonyl-[acyl-carrier protein] + H+ + Decanoyl-ACP (n-C10:0ACP) → 3-Oxododecanoyl-[acyl-carrier protein] + acyl carrier protein + CO2  (cytoplasm)
   Genes: (RSc1054) or (RSp0357)

19. 3-oxoacyl-[acyl-carrier-protein] reductase (n-C12:0) (3OAR120), EC 1.1.1.100
   3-Oxododecanoyl-[acyl-carrier protein] + NADPH + H+ ⇌ NADP+ + (R)-3-Hydroxydodecanoyl-[acyl-carrier protein]  (cytoplasm)
   Genes: RSc1052

20. 3-hydroxyacyl-[acyl-carrier-protein] dehydratase (n-C12:0) (3HAD120), EC 4.2.1.61
   (R)-3-Hydroxydodecanoyl-[acyl-carrier protein] → H2O + trans-Dodec-2-enoyl-[acyl-carrier protein]  (cytoplasm)
   Genes: (no_ortholog) or (RSc1415)

21. enoyl-[acyl-carrier-protein] reductase (NADPH) (n-C12:0) (EAR120y), EC 1.3.1.10
   NADPH + H+ + trans-Dodec-2-enoyl-[acyl-carrier protein] → NADP+ + Dodecanoyl-ACP (n-C12:0ACP)  (cytoplasm)
   Genes: RSc1172

22. 3-oxoacyl-[acyl-carrier-protein] synthase (n-C14:0) (3OAS140), EC 2.3.1.41
   Malonyl-[acyl-carrier protein] + H+ + Dodecanoyl-ACP (n-C12:0ACP) → CO2 + 3-Oxotetradecanoyl-[acyl-carrier protein] + acyl carrier protein  (cytoplasm)
   Genes: (RSc1054) or (RSp0357)

23. 3-oxoacyl-[acyl-carrier-protein] reductase (n-C14:0) (3OAR140), EC 1.1.1.100
   H+ + 3-Oxotetradecanoyl-[acyl-carrier protein] + NADPH ⇌ NADP+ + (R)-3-Hydroxytetradecanoyl-[acyl-carrier protein]  (cytoplasm)
   Genes: RSc1052

24. 3-hydroxyacyl-[acyl-carrier-protein] dehydratase (n-C14:0) (3HAD140), EC 4.2.1.61
   (R)-3-Hydroxytetradecanoyl-[acyl-carrier protein] → H2O + trans-Tetradec-2-enoyl-[acyl-carrier protein]  (cytoplasm)
   Genes: (no_ortholog) or (RSc1415)

25. enoyl-[acyl-carrier-protein] reductase (NADPH) (n-C14:0) (EAR140y), EC 1.3.1.10
   trans-Tetradec-2-enoyl-[acyl-carrier protein] + H+ + NADPH → Myristoyl-ACP (n-C14:0ACP) + NADP+  (cytoplasm)
   Genes: RSc1172

26. 3-oxoacyl-[acyl-carrier-protein] synthase (n-C16:0) (3OAS160), EC 2.3.1.41
   H+ + Malonyl-[acyl-carrier protein] + Myristoyl-ACP (n-C14:0ACP) → 3-Oxohexadecanoyl-[acyl-carrier protein] + acyl carrier protein + CO2  (cytoplasm)
   Genes: (RSc1054) or (RSp0357)

27. 3-oxoacyl-[acyl-carrier-protein] reductase (n-C16:0) (3OAR160), EC 1.1.1.100
   NADPH + H+ + 3-Oxohexadecanoyl-[acyl-carrier protein] ⇌ R-3-hydroxypalmitoyl-[acyl-carrier protein] + NADP+  (cytoplasm)
   Genes: RSc1052

28. 3-hydroxyacyl-[acyl-carrier-protein] dehydratase (n-C16:0) (3HAD160), EC 4.2.1.61
   R-3-hydroxypalmitoyl-[acyl-carrier protein] → H2O + trans-Hexadec-2-enoyl-[acyl-carrier protein]  (cytoplasm)
   Genes: (no_ortholog) or (RSc1415)

29. enoyl-[acyl-carrier-protein] reductase (NADH) (n-C16:0) (EAR160x), EC 1.3.1.9
   trans-Hexadec-2-enoyl-[acyl-carrier protein] + H+ + NADH → NAD+ + Palmitoyl-ACP (n-C16:0ACP)  (cytoplasm)
   Genes: RSc1172

30. 3-oxoacyl-[acyl-carrier-protein] synthase (n-C18:0) (3OAS180), EC 2.3.1.41
   Malonyl-[acyl-carrier protein] + H+ + Palmitoyl-ACP (n-C16:0ACP) → 3-Oxooctadecanoyl-[acyl-carrier protein] + CO2 + acyl carrier protein  (cytoplasm)
   Genes: (RSc1054) or (RSp0357)

31. 3-oxoacyl-[acyl-carrier-protein] reductase (n-C18:0) (3OAR180), EC 1.1.1.100
   H+ + 3-Oxooctadecanoyl-[acyl-carrier protein] + NADPH ⇌ NADP+ + (R)-3-Hydroxyoctadecanoyl-[acyl-carrier protein]  (cytoplasm)
   Genes: RSc1052

32. 3-hydroxyacyl-[acyl-carrier-protein] dehydratase (n-C18:0) (3HAD180), EC 4.2.1.61
   (R)-3-Hydroxyoctadecanoyl-[acyl-carrier protein] → trans-octadec-2-enoyl-[acyl-carrier protein] + H2O  (cytoplasm)
   Genes: (no_ortholog) or (RSc1415)

33. enoyl-[acyl-carrier-protein] reductase (NADH) (n-C18:0) (EAR180x), EC 1.3.1.9
   NADH + H+ + trans-octadec-2-enoyl-[acyl-carrier protein] → Octadecanoyl-ACP (n-C18:0ACP) + NAD+  (cytoplasm)
   Genes: RSc1172

34. enoyl-[acyl-carrier-protein] reductase (NADPH) (n-C18:0) (EAR180y), EC 1.3.1.10
   H+ + trans-octadec-2-enoyl-[acyl-carrier protein] + NADPH → NADP+ + Octadecanoyl-ACP (n-C18:0ACP)  (cytoplasm)
   Genes: RSc1172

35. acyl-[acyl-carrier-protein] synthetase  (n-C8:0) (AACPS9), EC 6.2.1.20
   acyl carrier protein + ATP + octanoate (n-C8:0) → AMP + Octanoyl-ACP (n-C8:0ACP) + Diphosphate  (cytoplasm)
   Genes: RSc1053 and no_ortholog

36. acyl-[acyl-carrier-protein] synthetase (n-C14:0) (AACPS1), EC 6.2.1.20
   acyl carrier protein + tetradecanoate (n-C14:0) + ATP → Diphosphate + Myristoyl-ACP (n-C14:0ACP) + AMP  (cytoplasm)
   Genes: RSc1053 and no_ortholog

37. acyl-[acyl-carrier-protein] synthetase  (n-C14:1) (AACPS2), EC 6.2.1.20
   tetradecenoate (n-C14:1) + acyl carrier protein + ATP → AMP + cis-tetradec-7-enoyl-[acyl-carrier protein] (n-C14:1) + Diphosphate  (cytoplasm)
   Genes: RSc1053 and no_ortholog

38. 3-oxoacyl-[acyl-carrier-protein] synthase (n-C16:1) (3OAS161), EC 2.3.1.41
   cis-tetradec-7-enoyl-[acyl-carrier protein] (n-C14:1) + Malonyl-[acyl-carrier protein] + H+ → acyl carrier protein + 3-oxo-cis-palm-9-eoyl-[acyl-carrier protein] + CO2  (cytoplasm)
   Genes: RSp0357

39. 3-oxoacyl-[acyl-carrier-protein] reductase (n-C16:1) (3OAR161), EC 1.1.1.100
   NADPH + H+ + 3-oxo-cis-palm-9-eoyl-[acyl-carrier protein] → (R)-3-hydroxy-cis-palm-9-eoyl-[acyl-carrier protein] + NADP+  (cytoplasm)
   Genes: RSc1052

40. 3-hydroxyacyl-[acyl-carrier-protein] dehydratase (n-C16:1) (3HAD161), EC 4.2.1.61
   (R)-3-hydroxy-cis-palm-9-eoyl-[acyl-carrier protein] → trans-3-cis-9-palmitoleoyl-[acyl-carrier protein] + H2O  (cytoplasm)
   Genes: (no_ortholog) or (RSc1415)

41. enoyl-[acyl-carrier-protein] reductase (NADPH) (n-C16:1) (EAR161y), EC 1.3.1.10
   NADPH + trans-3-cis-9-palmitoleoyl-[acyl-carrier protein] + H+ → NADP+ + cis-hexadec-9-enoyl-[acyl-carrier protein] (n-C16:1)  (cytoplasm)
   Genes: RSc1172

42. 3-oxoacyl-[acyl-carrier-protein] synthase (n-C18:1) (3OAS181), EC 2.3.1.41
   H+ + cis-hexadec-9-enoyl-[acyl-carrier protein] (n-C16:1) + Malonyl-[acyl-carrier protein] → CO2 + acyl carrier protein + 3-oxo-cis-vacc-11-enoyl-[acyl-carrier protein]  (cytoplasm)
   Genes: RSc1054

43. 3-oxoacyl-[acyl-carrier-protein] reductase (n-C18:1) (3OAR181), EC 1.1.1.100
   NADPH + H+ + 3-oxo-cis-vacc-11-enoyl-[acyl-carrier protein] → NADP+ + (R)-3-hydroxy-cis-vacc-11-enoyl-[acyl-carrier protein]  (cytoplasm)
   Genes: RSc1052

44. 3-hydroxyacyl-[acyl-carrier-protein] dehydratase (n-C18:1) (3HAD181), EC 4.2.1.61
   (R)-3-hydroxy-cis-vacc-11-enoyl-[acyl-carrier protein] → H2O + trans-3-cis-11-vacceoyl-[acyl-carrier protein]  (cytoplasm)
   Genes: (no_ortholog) or (RSc1415)

45. enoyl-[acyl-carrier-protein] reductase (NADH) (n-C18:1) (EAR181x), EC 1.3.1.9
   NADH + trans-3-cis-11-vacceoyl-[acyl-carrier protein] + H+ → cis-octadec-11-enoyl-[acyl-carrier protein] (n-C18:1) + NAD+  (cytoplasm)
   Genes: RSc1172

46. enoyl-[acyl-carrier-protein] reductase (NADPH) (n-C18:1) (EAR181y), EC 1.3.1.10
   NADPH + trans-3-cis-11-vacceoyl-[acyl-carrier protein] + H+ → cis-octadec-11-enoyl-[acyl-carrier protein] (n-C18:1) + NADP+  (cytoplasm)
   Genes: RSc1172

47. acyl-[acyl-carrier-protein] synthetase  (n-C16:0) (AACPS3), EC 6.2.1.20
   ATP + Hexadecanoate (n-C16:0) + acyl carrier protein → Diphosphate + AMP + Palmitoyl-ACP (n-C16:0ACP)  (cytoplasm)
   Genes: RSc1053 and no_ortholog

48. acyl-[acyl-carrier-protein] synthetase  (n-C16:1) (AACPS4), EC 6.2.1.20
   acyl carrier protein + ATP + Hexadecenoate (n-C16:1) → Diphosphate + cis-hexadec-9-enoyl-[acyl-carrier protein] (n-C16:1) + AMP  (cytoplasm)
   Genes: RSc1053 and no_ortholog

49. acyl-[acyl-carrier-protein] synthetase  (n-C18:1) (AACPS5), EC 6.2.1.20
   ATP + octadecenoate (n-C18:1) + acyl carrier protein → AMP + Diphosphate + cis-octadec-11-enoyl-[acyl-carrier protein] (n-C18:1)  (cytoplasm)
   Genes: RSc1053 and no_ortholog

50. acyl-[acyl-carrier-protein] synthetase  (n-C18:0) (AACPS6), EC 6.2.1.20
   ATP + acyl carrier protein + octadecanoate (n-C18:0) → Octadecanoyl-ACP (n-C18:0ACP) + AMP + Diphosphate  (cytoplasm)
   Genes: RSc1053 and no_ortholog

51. acyl-[acyl-carrier-protein] synthetase  (n-C12:0) (AACPS7), EC 6.2.1.20
   Dodecanoate (n-C12:0) + ATP + acyl carrier protein → AMP + Dodecanoyl-ACP (n-C12:0ACP) + Diphosphate  (cytoplasm)
   Genes: RSc1053 and no_ortholog

52. acyl-[acyl-carrier-protein] synthetase  (n-C10:0) (AACPS8), EC 6.2.1.20
   acyl carrier protein + Decanoate (n-C10:0) + ATP → Diphosphate + AMP + Decanoyl-ACP (n-C10:0ACP)  (cytoplasm)
   Genes: RSc1053 and no_ortholog

53. enoyl-[acyl-carrier-protein] reductase (NADH) (n-C16:1) (EAR161x), EC 1.3.1.9
   NADH + H+ + trans-3-cis-9-palmitoleoyl-[acyl-carrier protein] → cis-hexadec-9-enoyl-[acyl-carrier protein] (n-C16:1) + NAD+  (cytoplasm)
   Genes: RSc1172

54. enoyl-[acyl-carrier-protein] reductase (NADPH) (n-C16:0) (EAR160y), EC 1.3.1.10
   NADPH + H+ + trans-Hexadec-2-enoyl-[acyl-carrier protein] → Palmitoyl-ACP (n-C16:0ACP) + NADP+  (cytoplasm)
   Genes: RSc1172

55. enoyl-[acyl-carrier-protein] reductase (NADH) (n-C14:0) (EAR140x), EC 1.3.1.9
   trans-Tetradec-2-enoyl-[acyl-carrier protein] + NADH + H+ → NAD+ + Myristoyl-ACP (n-C14:0ACP)  (cytoplasm)
   Genes: RSc1172

56. enoyl-[acyl-carrier-protein] reductase (NADH) (n-C12:0) (EAR120x), EC 1.3.1.9
   H+ + trans-Dodec-2-enoyl-[acyl-carrier protein] + NADH → Dodecanoyl-ACP (n-C12:0ACP) + NAD+  (cytoplasm)
   Genes: RSc1172

57. enoyl-[acyl-carrier-protein] reductase (NADPH) (n-C10:0) (EAR100y), EC 1.3.1.10
   trans-Dec-2-enoyl-[acyl-carrier protein] + NADPH + H+ → Decanoyl-ACP (n-C10:0ACP) + NADP+  (cytoplasm)
   Genes: RSc1172

58. enoyl-[acyl-carrier-protein] reductase (NADPH) (n-C8:0) (EAR80y), EC 1.3.1.10
   NADPH + H+ + trans-Oct-2-enoyl-[acyl-carrier protein] → NADP+ + Octanoyl-ACP (n-C8:0ACP)  (cytoplasm)
   Genes: RSc1172

59. enoyl-[acyl-carrier-protein] reductase (NADPH) (n-C6:0) (EAR60y), EC 1.3.1.10
   trans-Hex-2-enoyl-[acyl-carrier protein] + H+ + NADPH → Hexanoyl-ACP (n-C6:0ACP) + NADP+  (cytoplasm)
   Genes: RSc1172

60. enoyl-[acyl-carrier-protein] reductase (NADH) (n-C4:0) (EAR40x), EC 1.3.1.9
   H+ + But-2-enoyl-[acyl-carrier protein] + NADH → NAD+ + Butyryl-ACP (n-C4:0ACP)  (cytoplasm)
   Genes: RSc1172

61. myo-inositol 1-phosphatase (MI1PP), EC 3.1.3.25
   1D-myo-Inositol 1-phosphate + H2O → myo-Inositol + Phosphate  (cytoplasm)
   Genes: RSc1160

62. fatty-acid-CoA ligase (tetradecenoate transport via vectoral Co-A coupling) (FACOAL141t2pp), EC 6.2.1.3
   CoA [cytoplasm] + ATP [cytoplasm] + tetradecenoate (n-C14:1) [periplasm] + H+ [periplasm] → Tetradecenoyl-CoA (n-C14:1CoA) [cytoplasm] + Diphosphate [cytoplasm] + AMP [cytoplasm] + H+ [cytoplasm]
   Genes: (RSc2857) or (no_ortholog)

63. fatty-acid-CoA ligase (octanoate transport via vectoral Co-A coupling) (FACOAL80t2pp), EC 6.2.1.3
   CoA [cytoplasm] + ATP [cytoplasm] + H+ [periplasm] + octanoate (n-C8:0) [periplasm] → Octanoyl-CoA (n-C8:0CoA) [cytoplasm] + Diphosphate [cytoplasm] + AMP [cytoplasm] + H+ [cytoplasm]
   Genes: (RSc2857) or (no_ortholog)

64. undecaprenyl-diphosphatase (UDCPDP), EC 3.6.1.27
   H2O + Undecaprenyl diphosphate → Undecaprenyl phosphate + Phosphate + H+  (cytoplasm)
   Genes: (RSc3142) or (no_ortholog) or (RSc0701)

65. UDP-N-acetylglucosamine:undecaprenylphosphate N-acetylglucosamine -1-phosphate transferase (ACGAMT)
   Undecaprenyl phosphate + UDP-N-acetyl-D-glucosamine → UMP + Undecaprenyl diphospho N-acetyl-glucosamine  (cytoplasm)
   Genes: RSc0689

66. phospho-N-acetylmuramoyl-pentapeptide-transferase (meso-2,6-diaminopimelate) (PAPPT3), EC 2.7.8.13
   Undecaprenyl phosphate + UDP-N-acetylmuramoyl-L-alanyl-D-glutamyl-meso-2,6-diaminopimeloyl-D-alanyl-D-alanine → Undecaprenyl-diphospho-N-acetylmuramoyl-L-alanyl-D-glutamyl-meso-2,6-diaminopimeloyl-D-alanyl-D-alanine + UMP  (cytoplasm)
   Genes: RSc2847

67. UDP-N-acetylglucosamine-N-acetylmuramyl-(pentapeptide)pyrophosphoryl-undecaprenol N-acetylglucosamine transferase (UAGPT3), EC 2.4.1.227
   UDP-N-acetyl-D-glucosamine + Undecaprenyl-diphospho-N-acetylmuramoyl-L-alanyl-D-glutamyl-meso-2,6-diaminopimeloyl-D-alanyl-D-alanine → Undecaprenyl-diphospho-N-acetylmuramoyl-(N-acetylglucosamine)-L-ala-D-glu-meso-2,6-diaminopimeloyl-D-ala-D-ala + UDP + H+  (cytoplasm)
   Genes: RSc2844

68. phosphoglucosamine mutase (PGAMT), EC 5.4.2.10
   D-Glucosamine 1-phosphate ⇌ D-Glucosamine 6-phosphate  (cytoplasm)
   Genes: RSc1528

69. fatty-acid-CoA ligase (decanoate transport via vectoral Co-A coupling) (FACOAL100t2pp), EC 6.2.1.3
   ATP [cytoplasm] + Decanoate (n-C10:0) [periplasm] + CoA [cytoplasm] + H+ [periplasm] → AMP [cytoplasm] + Diphosphate [cytoplasm] + Decanoyl-CoA (n-C10:0CoA) [cytoplasm] + H+ [cytoplasm]
   Genes: (RSc2857) or (no_ortholog)

70. D-alanine-D-alanine ligase (reversible) (ALAALAr), EC 6.3.2.4
   ATP + 2 D-Alanine ⇌ Phosphate + H+ + D-Alanyl-D-alanine + ADP  (cytoplasm)
   Genes: (no_ortholog) or (RSc2842)

71. UDP-N-acetylmuramoyl-L-alanyl-D-glutamyl-meso-2,6-diaminopimeloyl-D-alanyl-D-alanine synthetase (UGMDDS), EC 6.3.2.15
   ATP + UDP-N-acetylmuramoyl-L-alanyl-D-gamma-glutamyl-meso-2,6-diaminopimelate + D-Alanyl-D-alanine → Phosphate + H+ + ADP + UDP-N-acetylmuramoyl-L-alanyl-D-glutamyl-meso-2,6-diaminopimeloyl-D-alanyl-D-alanine  (cytoplasm)
   Genes: RSc2848

72. glutamine-fructose-6-phosphate transaminase (GF6PTA), EC 2.6.1.16
   D-Fructose 6-phosphate + L-Glutamine → L-Glutamate + D-Glucosamine 6-phosphate  (cytoplasm)
   Genes: RSc0178

73. glutamate racemase (GLUR), EC 5.1.1.3
   D-Glutamate ⇌ L-Glutamate  (cytoplasm)
   Genes: RSc1956

74. Ethanolamine ammonia-lyase (ETHAAL), EC 4.3.1.7
   Ethanolamine → Acetaldehyde + Ammonium  (cytoplasm)
   Genes: RSc3126 and RSc3127

75. UTP-glucose-1-phosphate uridylyltransferase (irreversible) (GALUi), EC 2.7.7.9
   H+ + UTP + D-Glucose 1-phosphate → Diphosphate + UDPglucose  (cytoplasm)
   Genes: RSc2237

76. UDPglucose 6-dehydrogenase (UDPGD), EC 1.1.1.22
   UDPglucose + H2O + 2 NAD+ → 3 H+ + 2 NADH + UDP-D-glucuronate  (cytoplasm)
   Genes: RSc0913

77. fatty-acid-CoA ligase (tetradecanoate transport via vectoral Co-A coupling) (FACOAL140t2pp), EC 6.2.1.3
   CoA [cytoplasm] + H+ [periplasm] + tetradecanoate (n-C14:0) [periplasm] + ATP [cytoplasm] → AMP [cytoplasm] + Tetradecanoyl-CoA (n-C14:0CoA) [cytoplasm] + Diphosphate [cytoplasm] + H+ [cytoplasm]
   Genes: (RSc2857) or (no_ortholog)

78. undecaprenyl-diphosphatase (periplasm) (UDCPDPpp), EC 3.6.1.27
   H2O + Undecaprenyl diphosphate → H+ + Undecaprenyl phosphate + Phosphate  (periplasm)
   Genes: (RSc3142) or (no_ortholog) or (RSc0701)

79. fatty-acid-CoA ligase (dodecanoate transport via vectoral Co-A coupling) (FACOAL120t2pp), EC 6.2.1.3
   Dodecanoate (n-C12:0) [periplasm] + H+ [periplasm] + CoA [cytoplasm] + ATP [cytoplasm] → Dodecanoyl-CoA (n-C12:0CoA) [cytoplasm] + Diphosphate [cytoplasm] + H+ [cytoplasm] + AMP [cytoplasm]
   Genes: (RSc2857) or (no_ortholog)

80. glucose-1-phosphate thymidylyltransferase (G1PTT), EC 2.7.7.24
   dTTP + H+ + D-Glucose 1-phosphate → dTDPglucose + Diphosphate  (cytoplasm)
   Genes: (RSc0684) or (no_ortholog)

81. dTDPglucose 4,6-dehydratase (TDPGDH), EC 4.2.1.46
   dTDPglucose → H2O + dTDP-4-dehydro-6-deoxy-D-glucose  (cytoplasm)
   Genes: (RSc0682) or (no_ortholog)

82. dTDP-4-dehydrorhamnose 3,5-epimerase (TDPDRE), EC 5.1.3.13
   dTDP-4-dehydro-6-deoxy-D-glucose → dTDP-4-dehydro-6-deoxy-L-mannose  (cytoplasm)
   Genes: RSc0685

83. dTDP-4-dehydrorhamnose reductase (TDPDRR), EC 1.1.1.133
   NADPH + H+ + dTDP-4-dehydro-6-deoxy-L-mannose → NADP+ + dTDP-L-rhamnose  (cytoplasm)
   Genes: RSc0683

84. fatty-acid-CoA ligase (octadecenoate transport via vectoral Co-A coupling) (FACOAL181t2pp), EC 6.2.1.3
   ATP [cytoplasm] + octadecenoate (n-C18:1) [periplasm] + CoA [cytoplasm] + H+ [periplasm] → AMP [cytoplasm] + Octadecenoyl-CoA (n-C18:1CoA) [cytoplasm] + H+ [cytoplasm] + Diphosphate [cytoplasm]
   Genes: (RSc2857) or (no_ortholog)

85. fatty-acid-CoA ligase (hexanoate transport via vectoral Co-A coupling) (FACOAL60t2pp), EC 6.2.1.3
   CoA [cytoplasm] + Hexanoate (n-C6:0) [periplasm] + H+ [periplasm] + ATP [cytoplasm] → Diphosphate [cytoplasm] + Hexanoyl-CoA (n-C6:0CoA) [cytoplasm] + H+ [cytoplasm] + AMP [cytoplasm]
   Genes: (RSc2857) or (no_ortholog)

86. 3-oxoacyl-[acyl-carrier-protein] synthase (n-C12:1) (3OAS121), EC 2.3.1.41
   Malonyl-[acyl-carrier protein] + H+ + cis-dec-3-enoyl-[acyl-carrier protein] (n-C10:1) → 3-oxo-cis-dodec-5-enoyl-[acyl-carrier protein] + CO2 + acyl carrier protein  (cytoplasm)
   Genes: RSp0357

87. 3-oxoacyl-[acyl-carrier-protein] reductase (n-C12:1) (3OAR121), EC 1.1.1.100
   H+ + 3-oxo-cis-dodec-5-enoyl-[acyl-carrier protein] + NADPH → NADP+ + (R)-3-hydroxy-cis-dodec-5-enoyl-[acyl-carrier protein]  (cytoplasm)
   Genes: RSc1052

88. 3-hydroxyacyl-[acyl-carrier-protein] dehydratase (n-C12:1) (3HAD121), EC 4.2.1.61
   (R)-3-hydroxy-cis-dodec-5-enoyl-[acyl-carrier protein] → H2O + trans-3-cis-5-dodecenoyl-[acyl-carrier protein]  (cytoplasm)
   Genes: (no_ortholog) or (RSc1415)

89. enoyl-[acyl-carrier-protein] reductase (NADPH) (n-C12:1) (EAR121y), EC 1.3.1.10
   NADPH + trans-3-cis-5-dodecenoyl-[acyl-carrier protein] + H+ → cis-dodec-5-enoyl-[acyl-carrier protein] (n-C12:1) + NADP+  (cytoplasm)
   Genes: RSc1172

90. 3-oxoacyl-[acyl-carrier-protein] synthase (n-C14:1) (3OAS141), EC 2.3.1.41
   Malonyl-[acyl-carrier protein] + H+ + cis-dodec-5-enoyl-[acyl-carrier protein] (n-C12:1) → CO2 + 3-oxo-cis-myristol-7-eoyl-[acyl-carrier protein] + acyl carrier protein  (cytoplasm)
   Genes: RSp0357

91. 3-oxoacyl-[acyl-carrier-protein] reductase (n-C14:1) (3OAR141), EC 1.1.1.100
   H+ + NADPH + 3-oxo-cis-myristol-7-eoyl-[acyl-carrier protein] → NADP+ + (R)-3-hydroxy-cis-myristol-7-eoyl-[acyl-carrier protein]  (cytoplasm)
   Genes: RSc1052

92. 3-hydroxyacyl-[acyl-carrier-protein] dehydratase (n-C14:1) (3HAD141), EC 4.2.1.61
   (R)-3-hydroxy-cis-myristol-7-eoyl-[acyl-carrier protein] → H2O + trans-3-cis-7-myristoleoyl-[acyl-carrier protein]  (cytoplasm)
   Genes: (no_ortholog) or (RSc1415)

93. enoyl-[acyl-carrier-protein] reductase (NADH) (n-C14:1) (EAR141x), EC 1.3.1.9
   trans-3-cis-7-myristoleoyl-[acyl-carrier protein] + H+ + NADH → cis-tetradec-7-enoyl-[acyl-carrier protein] (n-C14:1) + NAD+  (cytoplasm)
   Genes: RSc1172

94. enoyl-[acyl-carrier-protein] reductase (NADPH) (n-C14:1) (EAR141y), EC 1.3.1.10
   NADPH + trans-3-cis-7-myristoleoyl-[acyl-carrier protein] + H+ → NADP+ + cis-tetradec-7-enoyl-[acyl-carrier protein] (n-C14:1)  (cytoplasm)
   Genes: RSc1172

95. enoyl-[acyl-carrier-protein] reductase (NADH) (n-C12:1) (EAR121x), EC 1.3.1.9
   H+ + trans-3-cis-5-dodecenoyl-[acyl-carrier protein] + NADH → NAD+ + cis-dodec-5-enoyl-[acyl-carrier protein] (n-C12:1)  (cytoplasm)
   Genes: RSc1172

96. fatty-acid-CoA ligase (hexadecenoate transport via vectoral Co-A coupling) (FACOAL161t2pp), EC 6.2.1.3
   Hexadecenoate (n-C16:1) [periplasm] + H+ [periplasm] + CoA [cytoplasm] + ATP [cytoplasm] → H+ [cytoplasm] + Hexadecenoyl-CoA (n-C16:1CoA) [cytoplasm] + Diphosphate [cytoplasm] + AMP [cytoplasm]
   Genes: (RSc2857) or (no_ortholog)

97. glucosamine-1-phosphate N-acetyltransferase (G1PACT), EC 2.3.1.157
   D-Glucosamine 1-phosphate + Acetyl-CoA → CoA + H+ + N-Acetyl-D-glucosamine 1-phosphate  (cytoplasm)
   Genes: RSc0177

98. UDP-N-acetylglucosamine diphosphorylase (UAGDP), EC 2.7.7.23
   UTP + H+ + N-Acetyl-D-glucosamine 1-phosphate → UDP-N-acetyl-D-glucosamine + Diphosphate  (cytoplasm)
   Genes: RSc0177

99. UDP-N-acetylglucosamine 2-epimerase (UAG2E), EC 5.1.3.14
   UDP-N-acetyl-D-glucosamine ⇌ UDP-N-acetyl-D-mannosamine  (cytoplasm)
   Genes: RSp1017

100. UDP-N-acetyl-D-mannosamine oxidoreductase (UACMAMO), EC 1.1.1.336
   2 NAD+ + H2O + UDP-N-acetyl-D-mannosamine → 3 H+ + UDP-N-acetyl-D-mannosaminouronate + 2 NADH  (cytoplasm)
   Genes: RSp1016

101. UDP-N-acetylglucosamine 1-carboxyvinyltransferase (UAGCVT), EC 2.5.1.7
   UDP-N-acetyl-D-glucosamine + Phosphoenolpyruvate → UDP-N-acetyl-3-O-(1-carboxyvinyl)-D-glucosamine + Phosphate  (cytoplasm)
   Genes: RSc2953

102. UDP-N-acetylenolpyruvoylglucosamine reductase (UAPGR), EC 1.1.1.158
   NADPH + H+ + UDP-N-acetyl-3-O-(1-carboxyvinyl)-D-glucosamine → NADP+ + UDP-N-acetylmuramate  (cytoplasm)
   Genes: RSc2550

103. UDP-N-acetylmuramoyl-L-alanine synthetase (UAMAS), EC 6.3.2.8
   UDP-N-acetylmuramate + ATP + L-Alanine → UDP-N-acetylmuramoyl-L-alanine + ADP + H+ + Phosphate  (cytoplasm)
   Genes: RSc2843

104. UDP-N-acetylmuramoyl-L-alanyl-D-glutamate synthetase (UAMAGS), EC 6.3.2.9
   UDP-N-acetylmuramoyl-L-alanine + D-Glutamate + ATP → ADP + H+ + Phosphate + UDP-N-acetylmuramoyl-L-alanyl-D-glutamate  (cytoplasm)
   Genes: RSc2846

105. UDP-N-acetylmuramoyl-L-alanyl-D-glutamyl-meso-2,6-diaminopimelate synthetase (UAAGDS), EC 6.3.2.13
   meso-2,6-Diaminoheptanedioate + UDP-N-acetylmuramoyl-L-alanyl-D-glutamate + ATP → Phosphate + ADP + H+ + UDP-N-acetylmuramoyl-L-alanyl-D-gamma-glutamyl-meso-2,6-diaminopimelate  (cytoplasm)
   Genes: RSc2849